D2M19 (xinsun12/ChemostatModel_ModularDenitrification_clean): Transport, extracellular
Organism: an organism or community that the file does not name
33 reactions and 24 genes.
The model file names no subsystems; reactions are grouped by the subsystem or pathway that their identifiers have in BiGG, VMH, KEGG or MetaCyc, so a group may be only a fragment of its pathway.

1. 4 aminobutyrate reversible transport in via proton symport (ABUTt2r)
   4-Aminobutanoate [extracellular space] + H+ [extracellular space] <=> 4-Aminobutanoate [cytosol] + H+ [cytosol]

2. Acetaldehyde reversible transport (ACALDt)
   Acetaldehyde [extracellular space] <=> Acetaldehyde [cytosol]
   Genes: none (spontaneous)

3. N-acetyl-D-mannosamine transport via PTS (ACMANApts)
   Phosphoenolpyruvate [cytosol] + N-Acetyl-D-mannosamine [extracellular space] => N-Acetyl-D-mannosamine 6-phosphate [cytosol] + Pyruvate [cytosol]
   Genes: SEED_fig_6666666_289150_peg_1217

4. Alanine-Sodium symporter (ALAt4)
   L-Alanine [extracellular space] + Sodium [extracellular space] => L-Alanine [cytosol] + Sodium [cytosol]
   Genes: SEED_fig_6666666_289150_peg_375

5. D arabinose reversible transport (ARAB_Dt)
   D Arabinose [extracellular space] <=> D Arabinose [cytosol]

6. Aspartate transport via proton symport (2 H) (ASPt2_2)
   L-Aspartate [extracellular space] + 2 H+ [extracellular space] => L-Aspartate [cytosol] + 2 H+ [cytosol]
   Genes: SEED_fig_6666666_289150_peg_3521

7. Benzoate transport (diffusion) (BZt)
   Benzoate [extracellular space] <=> Benzoate [cytosol]
   Genes: none (spontaneous)

8. Choline transport via proton symport (CHLt2)
   Choline [extracellular space] + H+ [extracellular space] <=> Choline [cytosol] + H+ [cytosol]
   Genes: SEED_fig_6666666_289150_peg_3588 or SEED_fig_6666666_289150_peg_3659

9. CO2 transporter via diffusion (CO2t)
   CO2 [extracellular space] <=> CO2 [cytosol]
   Genes: none (spontaneous)

10. Fructose transport via PEP:Pyr PTS (f6p generating) (FRUpts2)
   Phosphoenolpyruvate [cytosol] + D-Fructose [extracellular space] => D-Fructose 6-phosphate [cytosol] + Pyruvate [cytosol]
   Genes: SEED_fig_6666666_289150_peg_1217

11. Fumarate transport via proton symport (2 H) (FUMt2_2)
   Fumarate [extracellular space] + 2 H+ [extracellular space] => Fumarate [cytosol] + 2 H+ [cytosol]
   Genes: SEED_fig_6666666_289150_peg_3521

12. H2O transport via diffusion (H2Ot)
   H2O [extracellular space] <=> H2O [cytosol]
   Genes: none (spontaneous)

13. H2St
   Hydrogen sulfide [extracellular space] <=> Hydrogen sulfide [cytosol]
   Genes: none (spontaneous)

14. Indole transport via proton symport, reversible (INDOLEt2r)
   H+ [extracellular space] + Indole [extracellular space] <=> H+ [cytosol] + Indole [cytosol]
   Genes: SEED_fig_6666666_289150_peg_2744

15. Potassium reversible transport  via proton symport (Kt2r)
   H+ [extracellular space] + Potassium [extracellular space] => H+ [cytosol] + Potassium [cytosol]
   Genes: SEED_fig_6666666_289150_peg_1048 or SEED_fig_6666666_289150_peg_1464

16. Lactose transport via proton symport (LCTSt)
   H+ [extracellular space] + Lactose [extracellular space] <=> H+ [cytosol] + Lactose [cytosol]

17. Malate transport via proton symport (2 H) (MALt2_2)
   2 H+ [extracellular space] + L-Malate [extracellular space] => 2 H+ [cytosol] + L-Malate [cytosol]
   Genes: SEED_fig_6666666_289150_peg_3521

18. Maltopentaose transport via ABC system (MALTPTabc)
   ATP [cytosol] + H2O [cytosol] + Maltopentaose [extracellular space] => ADP [cytosol] + H+ [cytosol] + Maltopentaose [cytosol] + Phosphate [cytosol]
   Genes: SEED_fig_6666666_289150_peg_43

19. Maltotetraose transport via ABC system (MALTTTRabc), EC 3.6.3
   ATP [cytosol] + H2O [cytosol] + Maltotetraose [extracellular space] => ADP [cytosol] + H+ [cytosol] + Maltotetraose [cytosol] + Phosphate [cytosol]
   Genes: SEED_fig_6666666_289150_peg_43

20. Melibiose transport in via symport (MELIBt2)
   H+ [extracellular space] + Melibiose [extracellular space] => H+ [cytosol] + Melibiose [cytosol]

21. Sodium proton antiporter  HNA is 11 (NAt3_1)
   Sodium [cytosol] + H+ [extracellular space] => H+ [cytosol] + Sodium [extracellular space]
   Genes: SEED_fig_6666666_289150_peg_3041 or SEED_fig_6666666_289150_peg_3043 or SEED_fig_6666666_289150_peg_3044 or SEED_fig_6666666_289150_peg_3045 or SEED_fig_6666666_289150_peg_3046 or SEED_fig_6666666_289150_peg_454 or (SEED_fig_6666666_289150_peg_3041 and SEED_fig_6666666_289150_peg_3042) or (SEED_fig_6666666_289150_peg_3041 and SEED_fig_6666666_289150_peg_3044) or (SEED_fig_6666666_289150_peg_3041 and SEED_fig_6666666_289150_peg_3046) or (SEED_fig_6666666_289150_peg_3041 and SEED_fig_6666666_289150_peg_3651) or (SEED_fig_6666666_289150_peg_3041 and SEED_fig_6666666_289150_peg_3042 and SEED_fig_6666666_289150_peg_3044) or (SEED_fig_6666666_289150_peg_3041 and SEED_fig_6666666_289150_peg_3042 and SEED_fig_6666666_289150_peg_3046) or (SEED_fig_6666666_289150_peg_3041 and SEED_fig_6666666_289150_peg_3042 and SEED_fig_6666666_289150_peg_3651) or (SEED_fig_6666666_289150_peg_3041 and SEED_fig_6666666_289150_peg_3044 and SEED_fig_6666666_289150_peg_3046) or (SEED_fig_6666666_289150_peg_3041 and SEED_fig_6666666_289150_peg_3044 and SEED_fig_6666666_289150_peg_3651) or (SEED_fig_6666666_289150_peg_3041 and SEED_fig_6666666_289150_peg_3046 and SEED_fig_6666666_289150_peg_3651) or (SEED_fig_6666666_289150_peg_3041 and SEED_fig_6666666_289150_peg_3042 and SEED_fig_6666666_289150_peg_3044 and SEED_fig_6666666_289150_peg_3046) or (SEED_fig_6666666_289150_peg_3041 and SEED_fig_6666666_289150_peg_3042 and SEED_fig_6666666_289150_peg_3044 and SEED_fig_6666666_289150_peg_3651) or (SEED_fig_6666666_289150_peg_3041 and SEED_fig_6666666_289150_peg_3042 and SEED_fig_6666666_289150_peg_3046 and SEED_fig_6666666_289150_peg_3651) or (SEED_fig_6666666_289150_peg_3041 and SEED_fig_6666666_289150_peg_3044 and SEED_fig_6666666_289150_peg_3046 and SEED_fig_6666666_289150_peg_3651) or (SEED_fig_6666666_289150_peg_3041 and SEED_fig_6666666_289150_peg_3042 and SEED_fig_6666666_289150_peg_3044 and SEED_fig_6666666_289150_peg_3046 and SEED_fig_6666666_289150_peg_3651)

22. Sodium proton antiporter (H:NA is 1.5) (NAt3_15)
   2 Sodium [cytosol] + 3 H+ [extracellular space] => 3 H+ [cytosol] + 2 Sodium [extracellular space]
   Genes: SEED_fig_6666666_289150_peg_516

23. Ammonia reversible transport (NH4t)
   Ammonium [extracellular space] <=> Ammonium [cytosol]
   Genes: SEED_fig_6666666_289150_peg_109 (can also be spontaneous)

24. O2 transport  diffusion (O2t)
   O2 [extracellular space] <=> O2 [cytosol]
   Genes: none (spontaneous)

25. Phosphate reversible transport via symport (PIt2r)
   H+ [extracellular space] + Phosphate [extracellular space] <=> H+ [cytosol] + Phosphate [cytosol]
   Genes: SEED_fig_6666666_289150_peg_932

26. L proline reversible transport via proton symport (PROt2r)
   H+ [extracellular space] + L-Proline [extracellular space] <=> H+ [cytosol] + L-Proline [cytosol]
   Genes: SEED_fig_6666666_289150_peg_1909

27. Na+/Proline-L symporter (PROt4)
   Sodium [extracellular space] + L-Proline [extracellular space] => Sodium [cytosol] + L-Proline [cytosol]
   Genes: SEED_fig_6666666_289150_peg_1909

28. Putrescine/ornithine antiporter (PTRCORNt7)
   Ornithine [cytosol] + Putrescine [extracellular space] <=> Putrescine [cytosol] + Ornithine [extracellular space]

29. SO4t4 2 (SO4t4_2)
   2 Sodium [extracellular space] + Sulfate [extracellular space] => 2 Sodium [cytosol] + Sulfate [cytosol]
   Genes: SEED_fig_6666666_289150_peg_1046

30. Spermidine transport out via proton antiport (SPMDt3)
   Spermidine [cytosol] + H+ [extracellular space] => H+ [cytosol] + Spermidine [extracellular space]
   Genes: SEED_fig_6666666_289150_peg_1168

31. Succinate transport via proton symport (2 H) (SUCCt2_2)
   2 H+ [extracellular space] + Succinate [extracellular space] => 2 H+ [cytosol] + Succinate [cytosol]
   Genes: SEED_fig_6666666_289150_peg_3521

32. Succinate transport via proton symport (SUCCt2r)
   H+ [extracellular space] + Succinate [extracellular space] <=> H+ [cytosol] + Succinate [cytosol]
   Genes: SEED_fig_6666666_289150_peg_3521

33. Uracil transport via facilated diffusion (URAt)
   Uracil [extracellular space] <=> Uracil [cytosol]
   Genes: SEED_fig_6666666_289150_peg_2045